One subsystem of Roseburia intestinalis L1 82 (maitevs/proyecto_redes), a genome-scale metabolic model of Roseburia intestinalis: 7 reactions and 9 genes.
The model file names no subsystems; reactions are grouped by the subsystem or pathway that their identifiers have in BiGG, VMH, KEGG or MetaCyc, so a group may be only a fragment of its pathway.

1. Hexokinase (D-Glucosamine:ATP), EC 2.7.1.1, 2.7.1.8
   ATP-energy + D-Glucosamine → ADP + D-Glucosamine 6-phosphate + H+  (cytosol)

2. UDP-N-acetylglucosamine 1-carboxyvinyltransferase (EC 2.5.1.7)
   Phosphoenolpyruvate + UDP-N-acetyl-alpha-D-glucosamine(2-) ⇌ phosphate + UDP-N-acetyl-3-O-(1-carboxyvinyl)-D-glucosamine  (cytosol)
   Genes: 536231.5.peg.1015

3. CDPglucose 4,6-hydro-lyase
   CDPglucose → CDP-4-dehydro-6-deoxy-D-glucose + H2O  (cytosol)
   Genes: 536231.5.peg.1331

4. N-Acetylglucosamine 2-Epimerase, EC 5.1.3.8
   N-acetyl-D-glucosamine ⇌ N-acetyl-D-mannosamine  (cytosol)
   Genes: 536231.5.peg.365

5. N-acetylneuraminate synthase
   N-acetyl-D-mannosamine + H2O + Phosphoenolpyruvate → N-acetylneuraminate + phosphate  (cytosol)
   Genes: 536231.5.peg.620

6. CMP Sialic Acid Synthase
   N-acetylneuraminate + CTP → CMP-N-acetyl-beta-neuraminate(2-) + Diphosphate  (cytosol)
   Genes: 536231.5.peg.1980 or 536231.5.peg.2707 or 536231.5.peg.679

7. Beta-1,4-N-acetylmannosaminyltransferase
   UDP-N-acetyl-D-mannosamine + Undecaprenyl diphospho-N-acetyl-glucosamine ⇌ N-Acetyl-beta-D-mannosaminyl-1,4-N-acetyl-D- glucosaminyldiphosphoundecaprenol + H+ + UDP  (cytosol)
   Genes: 536231.5.peg.544 or 536231.5.peg.60

Genes: 536231.5.peg.1980, 536231.5.peg.2707, 536231.5.peg.679, 536231.5.peg.1015, 536231.5.peg.1331, 536231.5.peg.365, 536231.5.peg.544, 536231.5.peg.60, 536231.5.peg.620

Subsystem: Aminosugar metabolism